# 2-Oxocarboxylic acid metabolism - Pasteurellaceae bacterium NI1060
KEGG pathway pban01210
Organism: Pasteurellaceae bacterium NI1060 (Prokaryotes > Bacteria > other Gammaproteobacteria > unclassified Pasteurellaceae)
Projected from a reference pathway through KEGG orthologs, so not all of it need apply to this organism.
Only part of this genome's gene assignments is listed here.
Class: Pathway map

## Valine/isoleucine biosynthesis, pyruvate => valine / 2-oxobutanoate => isoleucine (module M00019, complete in this genome)
1. Pyruvate => (S)-2-Acetolactate. (S)-2-Acetolactate + CO2 <=> 2 Pyruvate (R00226, EC 2.2.1.6). Catalysed by acetolactate synthase I/II/III large subunit: AC062_2061; acetolactate synthase I/III small subunit: AC062_2062; acetolactate synthase II small subunit: AC062_0970.
2. (S)-2-Acetolactate <=> 3-Hydroxy-3-methyl-2-oxobutanoic acid (R05071, EC 1.1.1.86). Catalysed by ketol-acid reductoisomerase: AC062_1072.
3. 3-Hydroxy-3-methyl-2-oxobutanoic acid => (R)-2,3-Dihydroxy-3-methylbutanoate. (R)-2,3-Dihydroxy-3-methylbutanoate + NADP+ <=> 3-Hydroxy-3-methyl-2-oxobutanoic acid + NADPH + H+ (R04440, EC 1.1.1.86). Catalysed by ketol-acid reductoisomerase: AC062_1072.
- Alternative to steps 2-3: (S)-2-Acetolactate => (R)-2,3-Dihydroxy-3-methylbutanoate. (R)-2,3-Dihydroxy-3-methylbutanoate + NADP+ <=> (S)-2-Acetolactate + NADPH + H+ (R04439, EC 1.1.1.86). Catalysed by ketol-acid reductoisomerase: AC062_1072.
4. (R)-2,3-Dihydroxy-3-methylbutanoate => 3-Methyl-2-oxobutanoic acid. (R)-2,3-Dihydroxy-3-methylbutanoate <=> 3-Methyl-2-oxobutanoic acid + H2O (R04441, EC 4.2.1.9). Catalysed by dihydroxy-acid dehydratase: AC062_0969.
5. 3-Methyl-2-oxobutanoic acid <=> L-Valine. L-Valine + 2-Oxoglutarate <=> 3-Methyl-2-oxobutanoic acid + L-Glutamate (R01214, EC 2.6.1.42). Catalysed by branched-chain amino acid aminotransferase: AC062_1978.
6. New starting compound: 2-Oxobutanoate => (S)-2-Aceto-2-hydroxybutanoate. Pyruvate + 2-Oxobutanoate <=> (S)-2-Aceto-2-hydroxybutanoate + CO2 (R08648, EC 2.2.1.6). Catalysed by acetolactate synthase I/II/III large subunit: AC062_2061; acetolactate synthase I/III small subunit: AC062_2062; acetolactate synthase II small subunit: AC062_0970.
7. (S)-2-Aceto-2-hydroxybutanoate <=> (R)-3-Hydroxy-3-methyl-2-oxopentanoate (R05069, EC 1.1.1.86). Catalysed by ketol-acid reductoisomerase: AC062_1072.
8. (R)-3-Hydroxy-3-methyl-2-oxopentanoate => (R)-2,3-Dihydroxy-3-methylpentanoate. (R)-2,3-Dihydroxy-3-methylpentanoate + NADP+ <=> (R)-3-Hydroxy-3-methyl-2-oxopentanoate + NADPH + H+ (R05068, EC 1.1.1.86). Catalysed by ketol-acid reductoisomerase: AC062_1072.
9. (R)-2,3-Dihydroxy-3-methylpentanoate => (S)-3-Methyl-2-oxopentanoic acid. (R)-2,3-Dihydroxy-3-methylpentanoate <=> (S)-3-Methyl-2-oxopentanoic acid + H2O (R05070, EC 4.2.1.9). Catalysed by dihydroxy-acid dehydratase: AC062_0969.
10. (S)-3-Methyl-2-oxopentanoic acid <=> L-Isoleucine. L-Isoleucine + 2-Oxoglutarate <=> (S)-3-Methyl-2-oxopentanoic acid + L-Glutamate (R02199, EC 2.6.1.42). Catalysed by branched-chain amino acid aminotransferase: AC062_1978.

## Citrate cycle, first carbon oxidation, oxaloacetate => 2-oxoglutarate (module M00010, complete in this genome)
1. Oxaloacetate + Acetyl-CoA => Citrate. Citrate + CoA <=> Acetyl-CoA + H2O + Oxaloacetate (R00351, EC 2.3.3.1). Catalysed by citrate synthase: AC062_0262.
2. Citrate => Isocitrate. Citrate <=> cis-Aconitate + H2O (R01325, EC 4.2.1.3). Catalysed by aconitate hydratase 2 / 2-methylisocitrate dehydratase: AC062_0261. Then: Isocitrate <=> cis-Aconitate + H2O (R01900, EC 4.2.1.3). Catalysed by aconitate hydratase 2 / 2-methylisocitrate dehydratase: AC062_0261. Alternatively: Citrate <=> Isocitrate (R01324, EC 4.2.1.3). Catalysed by aconitate hydratase 2 / 2-methylisocitrate dehydratase: AC062_0261.
3. Isocitrate => 2-Oxoglutarate. Isocitrate + NADP+ <=> Oxalosuccinate + NADPH + H+ (R01899, EC 1.1.1.42). Catalysed by isocitrate dehydrogenase: AC062_0260. Then: Oxalosuccinate <=> 2-Oxoglutarate + CO2 (R00268, EC 1.1.1.42). Catalysed by isocitrate dehydrogenase: AC062_0260. Alternatively: Isocitrate + NADP+ <=> 2-Oxoglutarate + CO2 + NADPH + H+ (R00267, EC 1.1.1.42). Catalysed by isocitrate dehydrogenase: AC062_0260.

## Leucine biosynthesis, 2-oxoisovalerate => 2-oxoisocaproate (module M00432, complete in this genome)
1. 3-Methyl-2-oxobutanoic acid + Acetyl-CoA => alpha-Isopropylmalate. alpha-Isopropylmalate + CoA <=> Acetyl-CoA + 3-Methyl-2-oxobutanoic acid + H2O (R01213, EC 2.3.3.13). Catalysed by 2-isopropylmalate synthase: AC062_1657.
2. alpha-Isopropylmalate => (2R,3S)-3-Isopropylmalate. alpha-Isopropylmalate <=> 2-Isopropylmaleate + H2O (R03968, EC 4.2.1.33). Catalysed by 3-isopropylmalate/(R)-2-methylmalate dehydratase large subunit: AC062_1654; 3-isopropylmalate/(R)-2-methylmalate dehydratase small subunit: AC062_1653. Then: (2R,3S)-3-Isopropylmalate <=> 2-Isopropylmaleate + H2O (R04001, EC 4.2.1.33). Catalysed by 3-isopropylmalate/(R)-2-methylmalate dehydratase large subunit: AC062_1654; 3-isopropylmalate/(R)-2-methylmalate dehydratase small subunit: AC062_1653.
3. (2R,3S)-3-Isopropylmalate => 4-Methyl-2-oxopentanoate. (2R,3S)-3-Isopropylmalate + NAD+ <=> (2S)-2-Isopropyl-3-oxosuccinate + NADH + H+ (R04426, EC 1.1.1.85). Catalysed by 3-isopropylmalate dehydrogenase: AC062_1655. Then: 4-Methyl-2-oxopentanoate + CO2 <=> (2S)-2-Isopropyl-3-oxosuccinate (R01652). Non-enzymatic.

## Isoleucine biosynthesis, pyruvate => 2-oxobutanoate (module M00535, partly present)
1. Pyruvate => (R)-2-Methylmalate. Reaction R07399.
2. (R)-2-Methylmalate => 2-Methylmaleate. (R)-2-Methylmalate <=> 2-Methylmaleate + H2O (R03896, EC 4.2.1.35). Catalysed by 3-isopropylmalate/(R)-2-methylmalate dehydratase large subunit: AC062_1654; 3-isopropylmalate/(R)-2-methylmalate dehydratase small subunit: AC062_1653.
3. 2-Methylmaleate => D-erythro-3-Methylmalate. 2-Methylmaleate + H2O <=> D-erythro-3-Methylmalate (R03898, EC 4.2.1.35). Catalysed by 3-isopropylmalate/(R)-2-methylmalate dehydratase large subunit: AC062_1654; 3-isopropylmalate/(R)-2-methylmalate dehydratase small subunit: AC062_1653.
4. D-erythro-3-Methylmalate => 2-Oxobutanoate. 2-Oxobutanoate + CO2 + NADH + H+ <=> D-erythro-3-Methylmalate + NAD+ (R00994, EC 1.1.1.85). Catalysed by 3-isopropylmalate dehydrogenase: AC062_1655.

## Further reactions
- L-Aspartate => 4-Phospho-L-aspartate. ATP + L-Aspartate <=> ADP + 4-Phospho-L-aspartate (R00480, EC 2.7.2.4). Catalysed by aspartate kinase: AC062_0112.
- 4-Phospho-L-aspartate => L-Aspartate 4-semialdehyde. L-Aspartate 4-semialdehyde + Orthophosphate + NADP+ <=> 4-Phospho-L-aspartate + NADPH + H+ (R02291, EC 1.2.1.11). Catalysed by aspartate-semialdehyde dehydrogenase: AC062_0813.
- 2-Oxoglutarate <=> L-Glutamate. L-Alanine + 2-Oxoglutarate <=> Pyruvate + L-Glutamate (R00258, EC 2.6.1.2). Catalysed by alanine-synthesizing transaminase: AC062_1731.
- Links 2-Oxoglutarate + L-Phenylalanine and L-Glutamate + Phenylpyruvate. L-Phenylalanine + 2-Oxoglutarate <=> Phenylpyruvate + L-Glutamate (R00694, EC 2.6.1.1). Catalysed by aspartate aminotransferase: AC062_2147.
- Links 2-Oxoglutarate + L-Tyrosine and L-Glutamate + 3-(4-Hydroxyphenyl)pyruvate. L-Tyrosine + 2-Oxoglutarate <=> 3-(4-Hydroxyphenyl)pyruvate + L-Glutamate (R00734, EC 2.6.1.1). Catalysed by aspartate aminotransferase: AC062_2147.
- 2-Oxoglutarate => Succinyl-CoA. 2-Oxoglutarate + CoA + NAD+ <=> Succinyl-CoA + CO2 + NADH + H+ (R08549, EC 1.2.1.105). Catalysed by 2-oxoglutarate dehydrogenase E1 component: AC062_2422; dihydrolipoyl dehydrogenase: AC062_0198; 2-oxoglutarate dehydrogenase E2 component (dihydrolipoamide succinyltransferase): AC062_2421.
- 2-Oxoadipate => Glutaryl-CoA. 2-Oxoadipate + CoA + NAD+ <=> Glutaryl-CoA + CO2 + NADH + H+ (R01933, EC 1.2.1.-). Catalysed by dihydrolipoyl dehydrogenase: AC062_0198; 2-oxoglutarate dehydrogenase E2 component (dihydrolipoamide succinyltransferase): AC062_2421.
- Pyruvate => Acetyl-CoA. Pyruvate + CoA + NAD+ <=> Acetyl-CoA + CO2 + NADH + H+ (R00209, EC 1.2.1.104). Catalysed by pyruvate dehydrogenase E1 component: AC062_0201; dihydrolipoyl dehydrogenase: AC062_0198; pyruvate dehydrogenase E2 component (dihydrolipoyllysine-residue acetyltransferase): AC062_0200.
- 3-Methyl-2-oxobutanoic acid => 2-Methylpropanoyl-CoA. 3-Methyl-2-oxobutanoic acid + CoA + NAD+ <=> 2-Methylpropanoyl-CoA + CO2 + NADH + H+ (R01210, EC 1.2.1.25). Catalysed by dihydrolipoyl dehydrogenase: AC062_0198.
- 2-Oxobutanoate <=> (S)-2-Aminobutanoate. (S)-2-Aminobutanoate + 2-Oxoglutarate <=> 2-Oxobutanoate + L-Glutamate (R10991, EC 2.6.1.42). Catalysed by branched-chain amino acid aminotransferase: AC062_1978.
- (S)-3-Methyl-2-oxopentanoic acid => (S)-2-Methylbutanoyl-CoA. (S)-3-Methyl-2-oxopentanoic acid + CoA + NAD+ <=> (S)-2-Methylbutanoyl-CoA + CO2 + NADH + H+ (R03171, EC 1.2.1.25). Catalysed by dihydrolipoyl dehydrogenase: AC062_0198.
- Oxaloacetate <=> L-Aspartate. L-Aspartate + 2-Oxoglutarate <=> Oxaloacetate + L-Glutamate (R00355, EC 2.6.1.1). Catalysed by aspartate aminotransferase: AC062_2147.
- alpha-Isopropylmalate => (2R,3S)-3-Isopropylmalate. (2R,3S)-3-Isopropylmalate <=> alpha-Isopropylmalate (R10170, EC 4.2.1.33). Catalysed by 3-isopropylmalate/(R)-2-methylmalate dehydratase large subunit: AC062_1654; 3-isopropylmalate/(R)-2-methylmalate dehydratase small subunit: AC062_1653.
- (2R,3S)-3-Isopropylmalate => 4-Methyl-2-oxopentanoate. (2R,3S)-3-Isopropylmalate + NAD+ <=> 4-Methyl-2-oxopentanoate + CO2 + NADH + H+ (R10052, EC 1.1.1.85). Catalysed by 3-isopropylmalate dehydrogenase: AC062_1655.
- 4-Methyl-2-oxopentanoate <=> L-Leucine. L-Leucine + 2-Oxoglutarate <=> 4-Methyl-2-oxopentanoate + L-Glutamate (R01090, EC 2.6.1.42). Catalysed by branched-chain amino acid aminotransferase: AC062_1978.
- 4-Methyl-2-oxopentanoate => 3-Methylbutanoyl-CoA. 4-Methyl-2-oxopentanoate + CoA + NAD+ <=> 3-Methylbutanoyl-CoA + CO2 + NADH + H+ (R01651, EC 1.2.1.25). Catalysed by dihydrolipoyl dehydrogenase: AC062_0198.
- 2-(2'-Methylthio)ethylmalic acid <=> 3-(2'-Methylthio)ethylmalic acid (R08620, EC 4.2.1.170). Catalysed by 3-isopropylmalate/(R)-2-methylmalate dehydratase large subunit: AC062_1654.
- Links 2-Oxo-5-methylthiopentanoic acid and Homomethionine. 2-Oxo-5-methylthiopentanoic acid + L-Amino acid <=> Homomethionine + 2-Oxo acid (R08622, EC 2.6.1.-). Catalysed by branched-chain amino acid aminotransferase: AC062_1978.
- 2-(3'-Methylthio)propylmalic acid <=> 3-(3'-Methylthio)propylmalic acid (R08624, EC 4.2.1.170). Catalysed by 3-isopropylmalate/(R)-2-methylmalate dehydratase large subunit: AC062_1654.
- Links 2-Oxo-6-methylthiohexanoic acid and Dihomomethionine. 2-Oxo-6-methylthiohexanoic acid + L-Amino acid <=> Dihomomethionine + 2-Oxo acid (R08626, EC 2.6.1.-). Catalysed by branched-chain amino acid aminotransferase: AC062_1978.
- 2-(4'-Methylthio)butylmalic acid <=> 3-(4'-Methylthio)butylmalic acid (R08628, EC 4.2.1.170). Catalysed by 3-isopropylmalate/(R)-2-methylmalate dehydratase large subunit: AC062_1654.
- 2-(5'-Methylthio)pentylmalic acid <=> 3-(5'-Methylthio)pentylmalic acid (R08634, EC 4.2.1.170). Catalysed by 3-isopropylmalate/(R)-2-methylmalate dehydratase large subunit: AC062_1654.
- 2-(6'-Methylthio)hexylmalic acid <=> 3-(6'-Methylthio)hexylmalic acid (R08641, EC 4.2.1.170). Catalysed by 3-isopropylmalate/(R)-2-methylmalate dehydratase large subunit: AC062_1654.
- 2-(7'-Methylthio)heptylmalic acid <=> 3-(7'-Methylthio)heptylmalic acid (R08645, EC 4.2.1.170). Catalysed by 3-isopropylmalate/(R)-2-methylmalate dehydratase large subunit: AC062_1654.

## Modules complete in this genome
- Valine/isoleucine biosynthesis, pyruvate => valine / 2-oxobutanoate => isoleucine (M00019)
- Citrate cycle, first carbon oxidation, oxaloacetate => 2-oxoglutarate (M00010)
- Citrate cycle, second carbon oxidation, 2-oxoglutarate => oxaloacetate (M00011)
- Leucine biosynthesis, 2-oxoisovalerate => 2-oxoisocaproate (M00432)
- Pyruvate oxidation, pyruvate => acetyl-CoA (M00307)
